Exchange and demand reactions in Gardnerella vaginalis
Subsystem of 2702.104 (emmamglass/bacterialvaginosis_interactions), a genome-scale metabolic model of Gardnerella vaginalis. It holds 109 reactions.

Boundary reactions, extracellular, both ways: Selenite; Cl-; tetracosanoate; FADH2; L-ala-L-leu; Selenocysteine; Dethiobiotin; Selenate; L-ala-L-his; 5-Methyltetrahydrofolate; Ca2+; Co3+; UDP-N-acetylglucosamine; Citrate; Supraene; Oxaloacetate; L-Prolinylglycine; 3-Methyl-2-oxobutanoate; Ala-Ala; Quinolinate; L-met-L-ala; Mg; Malonyl-CoA; Celloheptaose; fe3; L-ala-L-gln; Acetyl-ACP; TPP; Catechol; K+; Farnesylfarnesylgeraniol; fructoselysine; L-Malate; Mn2+; Na+; 3MOP; Tetradecenoyl-CoA; Trithionate; Sphinganine 1-phosphate; Tetrathionate; Farnesyldiphosphate; dAMP; L-alanine-D-glutamate-meso-2,6-diaminoheptanedioate-D-alanine; hexadecanoyl-acp; methymenaquinol 7; Sulfite; H2O; H+; O2; Ubiquinol-8; L-Alanine; L-Arginine; L-Asparagine; L-Aspartate; L-Cysteine; L-Glutamine; L-Glutamate; Glycine; L-Histidine; L-Isoleucine; L-Leucine; L-Lysine; L-Methionine; L-Phenylalanine; L-Proline; L-Serine; L-Threonine; L-Tryptophan; L-Tyrosine; L-Valine; D-Glucose; Co2+; Fe2+; N2; 4MOP; Cellotetraose; Putrescine; Succinate; PACT; Niacin; LL-2,6-Diaminopimelate; Citrulline; Prephenate; 4-Hydroxybutanoate; 2-Hydroxybutyrate; 5-10-Methylenetetrahydrofolate; Galactose; Dephospho-CoA; Sarcosine; Dihydropteroate; N-Acetyl-D-glucosamine1-phosphate; Phenylpropanoate; N-Acetylputrescine; NH3; Phosphopantetheine; Pantoate; FAD; 2-Dehydropantoate; octanoate; Sulfate; 6-hydroxymethyl dihydropterin; Ubiquinone-8.
Boundary reactions, cytosol, leaves the system: Biomass.
Boundary reactions, extracellular, leaves the system: 2-Oxoglutarate; Phosphate; Fumarate; (E)-Cinnamate; 1,3-Bisphospho-D-glycerate; UDPglucuronate.